One subsystem of S1SBMLmodel (Benjamin-Reyes-S/Constraint_Based_Models_statistics-comparison), a genome-scale metabolic model of Homo sapiens: 3 reactions.

reaction | equation | compartment | EC | gene rule | PMID
PCHOLHSTDe Phosphatidylcholine | Phosphatidylcholine [cytosol] <=> Phosphatidylcholine [external] | several | - | - | -
PSt3 Phosphatidylserine | Phosphatidylserine [external] <=> Phosphatidylserine [cytosol] | several | 2.7.8.8 | - | -
PEt Phosphatidylethanolamine | Phosphatidylethanolamine [external] <=> Phosphatidylethanolamine [cytosol] | several | - | - | -

Subsystem: Boundary Conditions - Lipids